Streptomycin biosynthesis in Actinomyces naeslundii
Subsystem of 1655.52 (emmamglass/Bacterial_Pathogens_GENRE_Database), a genome-scale metabolic model of Actinomyces naeslundii. It holds 7 reactions and 18 genes.
The model file names no subsystems; reactions are grouped by the subsystem or pathway that their identifiers have in BiGG, VMH, KEGG or MetaCyc, so a group may be only a fragment of its pathway.
Gene identifiers with a prefix, such as ane:AN27039_1779, appear to be sequence matches in KEGG and can belong to other species.

1. Dttp:Alpha-D-Glucose-1-Phosphate Thymidylyltransferase, EC 2.7.7.24
   Glucose-1-phosphate + TTP <=> dTDPglucose + PPi  (cytosol)
   Genes: ane:AN27039_1779 or avc:NCTC10951_01628 or xyl:ET495_09035

2. Dtdp-Glucose 4,6-Dehydratase, EC 4.2.1.46
   dTDPglucose => H2O + dTDP-4-oxo-6-deoxy-D-glucose  (cytosol)
   Genes: ane:AN27039_1749

3. dTDP-4-dehydro-6-deoxy-D-glucose 3,5-epimerase, EC 5.1.3.13
   dTDP-4-oxo-6-deoxy-D-glucose <=> dTDP-4-oxo-L-rhamnose  (cytosol)
   Genes: ane:AN27039_1780

4. Dtdp-4-Dehydrorhamnose Reductase, EC 1.1.1.133
   dTDP-4-oxo-L-rhamnose + NADPH + H+ <=> dTDP-rhamnose + NADP  (cytosol)
   Genes: ane:AN27039_1777

5. Myo-Inositol-1(Or 4)-Monophosphatase, EC 3.1.3.25
   Inositol 3-phosphate + H2O => Phosphate + L-Inositol  (cytosol)
   Genes: ane:AN27039_1088

6. myo-Inositol:NAD+ 2-oxidoreductase, EC 1.1.1.18
   L-Inositol + NAD <=> 2-Inosose + NADH + H+  (cytosol)
   Genes: now:GBF35_27045 or ane:AN27039_0201 or css:Cst_c10340 or orm:HTY61_17285

7. Hexokinase, EC 2.7.1.1, 2.7.1.2
   ATP + D-Glucose <=> ADP + H+ + D-glucose-6-phosphate  (cytosol)
   Genes: req:REQ_28090 or aos:AXE84_00015 or aos:AXE84_00645 or myl:C3E77_01360 or flh:EJ997_08890 or ane:AN27039_1078 or ane:AN27039_3009